EMBL GEMs Propionibacterium humerusii P08: Reactions with no subsystem
Organism: Propionibacterium humerusii P08
8 reactions and 6 genes.

reaction | equation | compartment | EC | gene rule | PMID
ECOAH5_2: 3 hydroxyacyl CoA dehydratase  3 hydroxydodecanoyl CoA | (S)-3-Hydroxydodecanoyl-CoA ⇌ H2O + Trans Dodec 2 enoyl CoA | cytosol | - | K6J76_RS09805 [WP_002528798_1] | -
KARA1i: Acetohydroxy acid isomeroreductase | (S)-2-Acetolactate + H+ + NADPH → (R)-2,3-Dihydroxy-3-methylbutanoate + NADP+ | cytosol | 1.1.1.86 | ilvC [WP_002526599_1] | -
NCTPPRT: Nicotinate phosphoribosyltransferase | Nicotinate D-ribonucleotide + Diphosphate ⇌ H+ + Nicotinate + 5-Phospho-alpha-D-ribose 1-diphosphate | cytosol | - | WP_002528558.1 | -
PGK_1: Phosphoglycerate kinase | 3-Phospho-D-glyceroyl phosphate + ADP ⇌ 3-Phospho-D-glycerate + ATP | cytosol | - | K6J76_RS07115 [WP_002527581_1] | -
PGM_1: Phosphoglycerate mutase | 3-Phospho-D-glycerate ⇌ D-Glycerate 2-phosphate | cytosol | 5.4.2.12 | K6J76_RS01720 [WP_002528990_1] | -
PPGKr | D-Glucose 6-phosphate + H2O → D-Glucose + Phosphate | cytosol | 3.1.3.9 | WP_002528136.1 | -
SCYSSL_1: SCYSSL | 2 Reduced glutathione + S-Sulfo-L-cysteine ⇌ L-Cysteine + Oxidized glutathione + H+ + Sulfite | cytosol | - | - | -
Growth: Biomass reaction | 0.000215957 10-Formyltetrahydrofolate + 0.497466 L-Alanine + 0.000215957 S-Adenosyl-L-methionine + 0.286451 L-Arginine + 0.233442 L-Asparagine + 0.233442 L-Aspartate + 52.4155 ATP + 0.00504062 Calcium + 0.00504062 Chloride + 0.000557809 CoA + 9.68419e-05 Co2+ + 0.129292 CTP + 0.000686609 Cu2+ + 0.0886878 L-Cysteine + 0.0253397 DATP + 0.0261638 DCTP + 0.0261638 DGTP + 0.0253397 DTTP + 0.000215957 FAD + 0.00650293 Fe2+ + 0.00756142 Fe3+ + 0.254849 L-Glutamine + 0.254849 L-Glutamate + 0.59329 Glycine + 0.208303 GTP + 47.0666 H2O + 0.0917461 L-Histidine + 0.281354 L-Isoleucine + 0.189029 Potassium + 0.436303 L-Leucine + 0.332324 L-Lysine + 0.148832 L-Methionine + 0.00840103 Magnesium + 0.000215957 5,10-Methylenetetrahydrofolate + 0.000669178 Mn2+ + 9.68419e-05 Menaquinol 8 + 0.00177318 NAD+ + 0.000432883 NADP+ + 0.179414 L-Phenylalanine + 0.214074 L-Proline + 0.000215957 Pyridoxal 5'-phosphate + 0.000215957 Riboflavin + 0.208977 L-Serine + 0.004201 Sulfate + 0.000215957 5,6,7,8-Tetrahydrofolate + 0.000215957 Thiamine diphosphate + 0.245675 L-Threonine + 0.0550478 L-Tryptophan + 0.133541 L-Tyrosine + 0.0968419 Undecaprenyl-diphospho-N-acetylmuramoyl-(N-acetylglucosamine)-L-ala-D-glu-meso-2,6-diaminopimeloyl-D-ala-D-ala + 0.139553 UTP + 0.409798 L-Valine + 0.000330231 Zinc → 52.2462 ADP + 52.2462 H+ + 52.242 Phosphate + 0.749462 Diphosphate | cytosol | - | - | -